AGORA2 Streptococcus oralis SK10: Arginine and proline metabolism
Organism: Streptococcus oralis SK10
15 reactions and 21 genes.

reaction | equation | compartment | EC | gene rule | PMID
5DOAN: 5-deoxyadenosine nuclosidase | 5-Deoxyadenosine + H2O -> 5-deoxyribose + Adenine | cytosol | - | - | -
ACOCT: N-acetylornithine carbamoyltransferase | N(2)-acetyl-L-ornithine + Carbamoyl phosphate -> N-Acetyl-L-citrulline + phosphate | cytosol | 2.1.3.9 | WP_000067907.1 or HMPREF1113_RS11085 | -
ARGDC: arginine decarboxylase | L-arginine + H+ -> agmatinium(2+) + CO2 | cytosol | 4.1.1.19 | HMPREF1113_RS09535 or WP_000732147.1 | -
AGMD: Agmantine deiminase | agmatinium(2+) + H2O -> N-Carbamoylputrescine + Ammonium | cytosol | 3.5.3.12 | WP_000573460.1 or HMPREF1113_RS09555 | -
EHGLAT: L-Erythro-4-Hydroxyglutamate:2-Oxoglutarate Aminotransferase | 2-Oxoglutarate + erythro-4-hydroxy-L-glutamate(1-) -> 4-hydroxy-2-oxoglutarate(2-) + L-glutamate | cytosol | 2.6.1.1 | WP_000777447.1 or WP_001205296.1 or HMPREF1113_RS06455 | -
GLU5K: glutamate 5-kinase | ATP + L-glutamate -> ADP + L-Glutamate 5-phosphate | cytosol | 2.7.2.11 | HMPREF1113_RS08475 or WP_000875732.1 | -
G5SDr: Glutamate-5-semialdehyde dehydrogenase, reversible | L-Glutamate 5-phosphate + H+ + NADPH <-> L-Glutamate 5-semialdehyde + NADP+ + phosphate | cytosol | 1.2.1.41 | HMPREF1113_RS08470 | -
GGGABADr: gamma-glutamyl-gamma aminobutyric acid dehydrogenase | gamma-glutamyl-gamma-butyraldehyde + H2O + NADP+ <-> gamma-glutamyl-gamma aminobutyric acid + 2 H+ + NADPH | cytosol | 1.2.1.- | WP_000542494.1 or HMPREF1113_RS05740 | -
GGGABARr: Gamma-glutamyl-gamma aminobutyric acid dehydrogenase, NAD | gamma-glutamyl-gamma-butyraldehyde + H2O + NAD+ <-> gamma-glutamyl-gamma aminobutyric acid + 2 H+ + NADH | cytosol | 1.2.1.- | WP_000542494.1 or HMPREF1113_RS05740 | -
MTAN: methylthioadenosine nucleosidase | 5-Methylthioadenosine + H2O -> 5-Methylthio-D-ribose + Adenine | cytosol | 3.2.2.16 | HMPREF1113_RS07875 and HMPREF1113_RS07875 | -
P5CRyr: L-ProlineNADP+ 5-oxidoreductase | NADP+ + L-proline <-> 1-Pyrroline-5-carboxylate + 2 H+ + NADPH | cytosol | 1.5.1.2 | WP_000689685.1 or HMPREF1113_RS08465 | -
PRO1x: L-ProlineNAD+ 5-Oxidoreductase | NAD+ + L-proline -> 1-Pyrroline-5-carboxylate + 2 H+ + NADH | cytosol | 1.5.1.2, 1.5.99.8 | HMPREF1113_RS08465 or WP_000689685.1 | -
PSCNABT: Spermidine:putrescine 4-aminobutyltransferase | Putrescine + Spermidine <-> trimethylenediaminium + Homospermidine | cytosol | - | WP_000031951.1 or HMPREF1113_RS06350 | -
PTRCABT: Putrescine:putrescine 4-aminobutyltransferase (ammonia-forming) | 2 Putrescine <-> Homospermidine + Ammonium | cytosol | - | HMPREF1113_RS06350 or WP_000031951.1 | -
UREA: urease | H2O + 2 H+ + Urea -> CO2 + 2 Ammonium | cytosol | 3.5.1.5 | WP_001246749.1 or HMPREF1113_RS09560 | -